Pathway: Pantothenate and CoA biosynthesis - Bdellovibrio bacteriovorus 109J
KEGG pathway bbac00770
Organism: Bdellovibrio bacteriovorus 109J (Prokaryotes > Bacteria > Bdellovibrionota > Bdellovibrio)
Genes are placed on KEGG's reference pathway by orthology. The organism may not use every step.
Class: Metabolism > Metabolism of cofactors and vitamins

Coenzyme A biosynthesis, pantothenate => CoA (module M00120, complete in this genome)
1) Pantothenate => D-4'-Phosphopantothenate. ATP + Pantothenate <=> ADP + D-4'-Phosphopantothenate (R03018, EC 2.7.1.33). Catalysed by type III pantothenate kinase: EP01_03000.
2) D-4'-Phosphopantothenate => (R)-4'-Phosphopantothenoyl-L-cysteine. CTP + D-4'-Phosphopantothenate + L-Cysteine <=> CMP + Diphosphate + (R)-4'-Phosphopantothenoyl-L-cysteine (R04231, EC 6.3.2.5). Catalysed by phosphopantothenoylcysteine decarboxylase / phosphopantothenate---cysteine ligase: EP01_02995.
3) (R)-4'-Phosphopantothenoyl-L-cysteine => Pantetheine 4'-phosphate. (R)-4'-Phosphopantothenoyl-L-cysteine <=> Pantetheine 4'-phosphate + CO2 (R03269, EC 4.1.1.36). Catalysed by phosphopantothenoylcysteine decarboxylase / phosphopantothenate---cysteine ligase: EP01_02995.
4) Pantetheine 4'-phosphate <=> Dephospho-CoA. ATP + Pantetheine 4'-phosphate <=> Diphosphate + Dephospho-CoA (R03035, EC 2.7.7.3). Catalysed by pantetheine-phosphate adenylyltransferase: coaD (EP01_17415).
5) Dephospho-CoA => CoA. ATP + Dephospho-CoA <=> ADP + CoA (R00130, EC 2.7.1.24). Catalysed by dephospho-CoA kinase: EP01_01035.

Pantothenate biosynthesis, valine/L-aspartate => pantothenate (module M00119, partly present)
1) L-Valine <=> 3-Methyl-2-oxobutanoic acid. L-Valine + 2-Oxoglutarate <=> 3-Methyl-2-oxobutanoic acid + L-Glutamate (R01214, EC 2.6.1.42). Catalysed by branched-chain amino acid aminotransferase: EP01_15690.
2) 3-Methyl-2-oxobutanoic acid => 2-Dehydropantoate. 5,10-Methylenetetrahydrofolate + 3-Methyl-2-oxobutanoic acid + H2O <=> Tetrahydrofolate + 2-Dehydropantoate (R01226, EC 2.1.2.11). Catalysed by 3-methyl-2-oxobutanoate hydroxymethyltransferase: EP01_02985.
3) 2-Dehydropantoate <=> (R)-Pantoate. (R)-Pantoate + NADP+ <=> 2-Dehydropantoate + NADPH + H+ (R02472, EC 1.1.1.169). Catalysed by 2-dehydropantoate 2-reductase: EP01_02980.
4) New starting compound: L-Aspartate => beta-Alanine. L-Aspartate <=> beta-Alanine + CO2 (R00489, EC 4.1.1.11). Catalysed by aspartate 1-decarboxylase: EP01_03005.
5) (R)-Pantoate + beta-Alanine => Pantothenate. ATP + (R)-Pantoate + beta-Alanine <=> AMP + Diphosphate + Pantothenate (R02473, EC 6.3.2.1). Catalysed by pantoate--beta-alanine ligase: EP01_02990.

Further reactions
* 3-Aminopropanal => beta-Alanine. 3-Aminopropanal + NAD+ + H2O <=> beta-Alanine + NADH + H+ (R00904, EC 1.2.1.3). Catalysed by aldehyde dehydrogenase (NAD+): EP01_07610.
* Pantetheine 4'-phosphate <=> Dephospho-CoA. Dephospho-CoA + H2O <=> Pantetheine 4'-phosphate + AMP (R03036, EC 3.6.1.9). Catalysed by nucleoside triphosphate diphosphatase: EP01_03665.
* CoA + Apo-[acyl-carrier protein] => Acyl-carrier protein + Adenosine 3',5'-bisphosphate. CoA + Apo-[acyl-carrier protein] <=> Adenosine 3',5'-bisphosphate + Acyl-carrier protein (R01625, EC 2.7.8.-). Catalysed by 4'-phosphopantetheinyl transferase: EP01_11145.
* Pantetheine => Pantetheine 4'-phosphate. ATP + Pantetheine <=> ADP + Pantetheine 4'-phosphate (R02971, EC 2.7.1.33). Catalysed by type III pantothenate kinase: EP01_03000.
* N-((R)-Pantothenoyl)-L-cysteine => (R)-4'-Phosphopantothenoyl-L-cysteine. ATP + N-((R)-Pantothenoyl)-L-cysteine <=> ADP + (R)-4'-Phosphopantothenoyl-L-cysteine (R04391, EC 2.7.1.33). Catalysed by type III pantothenate kinase: EP01_03000.

Modules complete in this genome
* Coenzyme A biosynthesis, pantothenate => CoA (M00120)
